mono-trans, poly-cis decaprenyl phosphate biosynthesis in an organism or community that the file does not name
Subsystem of Oscillatoria-nigro-viridis (paromita98/RECONSTRUCTION-OF-GENOME-SCALE-METABOLIC-MODEL), a genome-scale metabolic model of an organism or community that the file does not name. It holds 5 reactions and 3 genes.

reaction | equation | compartment | EC | gene rule | PMID
rxn00830_c0: Isopentenyl-diphosphate delta3-delta2-isomerase | Isopentenyldiphosphate <=> DMAPP | cytosol | 5.3.3.2 | NC_019729_1_4617876_4616920 | -
rxn01213_c0: Dimethylallyl-diphosphate:isopentenyl-diphosphate | Isopentenyldiphosphate + DMAPP <=> PPi + H+ + Geranyldiphosphate | cytosol | 2.5.1.1 | NC_019729_1_6341967_6342854 | -
rxn14126_c0: Z-farnesyl diphosphate synthase | H+ + Isopentenyldiphosphate + Geranyldiphosphate => PPi + (2Z,6E)-Farnesyl diphosphate | cytosol | 2.5.1.68 | - | -
rxn16106_c0: (2Z,6E)-farnesyl-diphosphate:isopentenyl-diphosphate farnesylcistransferase (adding 7 isopentenyl units) | 7 Isopentenyldiphosphate + (2Z,6E)-Farnesyl diphosphate => 7 PPi + 9 H+ + (2Z,6Z,10Z,14Z,18Z,22Z,26Z,30Z,34E)-Decaprenyl diphosphate | cytosol | 2.5.1.86 | NC_019729_1_3116780_3116064 | -
rxn13773_c0: Isopentenyl phosphate isomerase | Isopentenyl phosphate <=> DMAP | cytosol | 5.3.3.2 | NC_019729_1_4617876_4616920 | -